One subsystem of AAA044D11_SEED_model (joshamilton/Hamilton_acI_2017), a genome-scale metabolic model of an organism or community that the file does not name: 3 reactions and 1 gene.
The model file names no subsystems; reactions are grouped by the subsystem or pathway that their identifiers have in BiGG, VMH, KEGG or MetaCyc, so a group may be only a fragment of its pathway.

reaction | equation | compartment | EC | gene rule | PMID
Geranylgeranyl-diphosphate:geranylgeranyl-diphosphate | 2 Geranylgeranyl diphosphate -> PPi + Prephytoene diphosphate | cytosol_0 | 2.5.1.32 | AAA044D11_CDS_1745 | -
prephytoene diphosphate:geranylgeranyl-diphosphate | Prephytoene diphosphate -> Phytoene + PPi | cytosol_0 | 2.5.1.32 | AAA044D11_CDS_1745 | -
prephytoene diphosphate:geranylgeranyl-diphosphate | Prephytoene diphosphate -> 15-cis-Phytoene + PPi | cytosol_0 | 2.5.1.32 | AAA044D11_CDS_1745 | -

Subsystem: Carotenoid biosynthesis